One subsystem of AGORA2 Helicobacter pylori G27, a genome-scale metabolic model of Helicobacter pylori G27, version 2.01: 8 reactions and 8 genes.
Reactions are grouped by the subsystem they have in other AGORA2 strains.

- Fe2+ + Protoporphyrin → 2 H+ + Protoheme in the cytoplasm. Ferrochelatase, Cytosol, encoded by HPG27_RS05330.
- L-Glutamate 1-semialdehyde ⇌ 5-Amino-4-oxopentanoate in the cytoplasm. glutamate-1-semialdehyde aminotransferase (EC 5.4.3.8), encoded by HPG27_RS01535.
- 2 5-Amino-4-oxopentanoate → 2 H2O + H+ + Porphobilinogen in the cytoplasm. Porphobilinogen Synthase (EC 4.2.1.24), encoded by HPG27_RS00825.
- H2O + 4 Porphobilinogen → Hydroxymethylbilane + 4 Ammonium in the cytoplasm. Hydroxymethylbilane Synthase (EC 2.5.1.61, 4.3.1.8), encoded by HPG27_RS01190.
- Hydroxymethylbilane → H2O + Uroporphyrinogen III in the cytoplasm. Uroporphyrinogen-Iii Synthase (EC 4.2.1.75), encoded by WP_001207055.1 or HPG27_RS06130.
- 4 H+ + Uroporphyrinogen III → 4 CO2 + Coproporphyrinogen III in the cytoplasm. Uroporphyrinogen Decarboxylase (Uroporphyrinogen Iii) (EC 4.1.1.37), encoded by HPG27_RS02940.
- Coproporphyrinogen III + 2 H+ + O2 → 2 CO2 + 2 H2O + Protoporphyrinogen IX in the cytoplasm. Coproporphyrinogen Oxidase (O2 Required) (EC 1.3.3.3), encoded by HPG27_RS06140.
- UroporphyrinogenI + 4 H+ → 4 CO2 + Coproporphyrinogen I in the cytoplasm. uroporphyrinogen decarboxylase (uroporphyrinogen I) (EC 4.1.1.37), encoded by HPG27_RS02940.

Genes: HPG27_RS06140, HPG27_RS05330, HPG27_RS01535, HPG27_RS01190, HPG27_RS00825, WP_001207055.1, HPG27_RS06130, HPG27_RS02940

Subsystem: Heme synthesis